One subsystem of 2572075.3 (emmamglass/PATHGENN), a genome-scale metabolic model of Campylobacter jejuni: 16 reactions and 19 genes.
The model file names no subsystems; reactions are grouped by the subsystem or pathway that their identifiers have in BiGG, VMH, KEGG or MetaCyc, so a group may be only a fragment of its pathway.
Identifiers like cjer:H730_02425 are KEGG genes, often of other species, which seem to stand in for this genome's matching genes.

- Glycerate + NAD ⇌ Hydroxypyruvate + NADH + H+ in the cytosol. D-Glycerate Dehydrogenase (EC 1.1.1.26, 1.1.1.29, 1.1.1.81), encoded by cjer:H730_02425.
- Creatine + H2O → Urea + Sarcosine in the cytosol. Creatine amidinohydrolase (EC 3.5.3.3), encoded by tpro:Ga0080559_TMP2015.
- phosphoserine + 2-Oxoglutarate ⇌ 3-Phosphonooxypyruvate + L-Glutamate in the cytosol. 3Php Transaminase (EC 2.6.1.52), encoded by cjs:CJS3_0312.
- NAD + 3-Phosphoglycerate ⇌ NADH + H+ + 3-Phosphonooxypyruvate in the cytosol. Phosphoglycerate Dehydrogenase (EC 1.1.1.95), encoded by cjj:CJJ81176_0900 or lst:LSS_19383.
- ATP + L-Homoserine → O-Phospho-L-homoserine + ADP + H+ in the cytosol. ATP:L-homoserine O-phosphotransferase (EC 2.7.1.39), encoded by cje:Cj0134.
- H2O + O-Phospho-L-homoserine → Phosphate + L-Threonine in the cytosol. O-Phospho-L-homoserine phospho-lyase (adding water) (EC 4.2.3.1, 4.2.99.2), encoded by cjs:CJS3_0860.
- L-Threonine → NH3 + 2-Oxobutyrate in the cytosol. L-serine dehydratase (EC 4.3.1.19), encoded by cju:C8J_0775 or cha:CHAB381_1373.
- H2O + phosphoserine → Phosphate + L-Serine in the cytosol. L-O-Phosphoserine phosphohydrolase (EC 3.1.3.3), encoded by cje:Cj0282c.
- L-Serine → Pyruvate + NH3 in the cytosol. L-Serine Ammonia-Lyase (EC 4.2.1.13, 4.3.1.17, 4.3.1.19), encoded by cju:C8J_0775 or cha:CHAB381_1373 or ccoi:YSU_00695.
- L-Serine + CDP-diacylglycerol ⇌ CMP + H+ + ps_BS in the cytosol. Cdp-Diacylglycerol:L-Serine 3-Phosphatidyltransferase (EC 2.7.8.8), encoded by cju:C8J_1055.
- L-Serine + Indoleglycerol phosphate ⇌ H2O + L-Tryptophan + Glyceraldehyde3-phosphate in the cytosol. Tryptophan Synthase (EC 4.2.1.20), encoded by cje:Cj0348 or cje:Cj0349.
- L-Serine + Tetrahydrofolate ⇌ H2O + Glycine + 5-10-Methylenetetrahydrofolate in the cytosol. 5,10-Methylenetetrahydrofolate:glycine hydroxymethyltransferase (EC 2.1.2.1), encoded by cje:Cj0402.
- NAD + L-Homoserine ⇌ NADH + H+ + L-Aspartate4-semialdehyde in the cytosol. Homoserine Dehydrogenase (EC 1.1.1.3), encoded by cje:Cj0149c.
- 4-Phospho-L-aspartate + NADPH + H+ ⇌ L-Aspartate4-semialdehyde + NADP + Phosphate in the cytosol. Aspartate-Semialdehyde Dehydrogenase (EC 1.2.1.11), encoded by cjl:PJ17_05260 or kci:CKCE_0405.
- NADP + L-Homoserine ⇌ NADPH + H+ + L-Aspartate4-semialdehyde in the cytosol. Homoserine Dehydrogenase (EC 1.1.1.3), encoded by cje:Cj0149c.
- ATP + L-Aspartate ⇌ ADP + 4-Phospho-L-aspartate in the cytosol. Aspartate Kinase (EC 2.7.2.4), encoded by cjy:QZ67_00596.

Genes: cju:C8J_0775, cha:CHAB381_1373, ccoi:YSU_00695, cjer:H730_02425, cju:C8J_1055, cje:Cj0348, cje:Cj0349, tpro:Ga0080559_TMP2015, cjs:CJS3_0312, cjl:PJ17_05260, kci:CKCE_0405, cje:Cj0134, cje:Cj0402, cjj:CJJ81176_0900, lst:LSS_19383, cjs:CJS3_0860, cje:Cj0282c, cje:Cj0149c, cjy:QZ67_00596

Subsystem: Glycine, serine and threonine metabolism